palmitate biosynthesis II (type II fatty acid synthase) in Brevundimonas naejangsanensis
Subsystem of Brevundimonas-naejangsanensis (paromita98/RECONSTRUCTION-OF-GENOME-SCALE-METABOLIC-MODEL), a genome-scale metabolic model of Brevundimonas naejangsanensis. It holds 96 reactions and 11 genes.

1. Butanoate:CoA ligase (AMP-forming), EC 6.2.1.3
   ATP + CoA + Butyrate -> PPi + H+ + AMP + Butyryl-CoA  (cytosol)

2. Palmitate:CoA ligase (AMP-forming), EC 6.2.1.3
   ATP + CoA + Palmitate -> PPi + H+ + AMP + Palmitoyl-CoA  (cytosol)

3. FACOAL140(ISO), EC 6.2.1.3
   ATP + CoA + fa1 -> PPi + AMP + fa1coa  (cytosol)

4. FACOAL150(anteiso), EC 6.2.1.3
   ATP + CoA + fa4 -> PPi + AMP + fa4coa  (cytosol)

5. FACOAL150(ISO), EC 6.2.1.3
   ATP + CoA + fa3 -> PPi + AMP + fa3coa  (cytosol)

6. FACOAL160(ISO), EC 6.2.1.3
   ATP + CoA + fa6 -> PPi + AMP + fa6coa  (cytosol)

7. FACOAL170(anteiso), EC 6.2.1.3
   ATP + CoA + fa12 -> PPi + AMP + fa12coa  (cytosol)

8. FACOAL170(ISO), EC 6.2.1.3
   ATP + CoA + fa11 -> PPi + AMP + fa11coa  (cytosol)

9. Dodecanoyl-[acyl-carrier protein]:malonyl-CoA C-acyltransferase(decarboxylating, oxoacyl- and enoyl-reducing), EC 2.3.1.86
   H+ + NADH + (2E)-Dodecenoyl-[acp] -> NAD + Dodecanoyl-ACP  (cytosol)
   Genes: NZ_CP032707_1_1225646_1224900 or NZ_CP032707_1_187914_189416 or NZ_CP032707_1_2546047_2547633

10. dodecanoyl-[acyl-carrier-protein]:malonyl-[acyl-carrier-protein] C-acyltransferase (decarboxylating), EC 2.3.1.179, 2.3.1.41
   H+ + Dodecanoyl-ACP + Malonyl-acyl-carrierprotein- -> CO2 + 3-oxotetradecanoyl-acp + ACP  (cytosol)
   Genes: NZ_CP032707_1_187914_189416 or NZ_CP032707_1_2507340_2506090 or NZ_CP032707_1_2546047_2547633 or NZ_CP032707_1_2792809_2791844 or NZ_CP032707_1_32510_31239 or NZ_CP032707_1_981574_982797

11. (3R)-3-Hydroxytetradecanoyl-[acyl-carrier-protein]:NADP+ oxidoreductase, EC 2.3.1.86
   NADP + HMA <-> H+ + NADPH + 3-oxotetradecanoyl-acp  (cytosol)
   Genes: NZ_CP032707_1_187914_189416 or NZ_CP032707_1_2546047_2547633 or NZ_CP032707_1_33795_33058

12. Dodecanoyl-[acyl-carrier-protein] hydrolase, EC 3.1.2.21
   H2O + Dodecanoyl-ACP -> H+ + ACP + ddca  (cytosol)
   Genes: NZ_CP032707_1_1718529_1720898 or NZ_CP032707_1_2501430_2499004

13. acyl-coenzyme A ligase, EC 6.2.1.3
   ATP + CoA + ddca -> PPi + H+ + AMP + Lauroyl-CoA  (cytosol)

14. (3R)-3-Hydroxybutanoyl-[acyl-carrier-protein] hydro-lyase, EC 4.2.1.59, 4.2.1.58, 4.2.1.60, 4.2.1.61
   (R)-3-Hydroxybutanoyl-[acyl-carrier protein] -> H2O + But-2-enoyl-[acyl-carrier protein]  (cytosol)
   Genes: NZ_CP032707_1_980989_981471

15. Butyryl-[acyl-carrier protein]:malonyl-CoA C-acyltransferase(decarboxylating, oxoacyl- and enoyl-reducing), EC 2.3.1.86
   H+ + NADH + But-2-enoyl-[acyl-carrier protein] -> NAD + Butyryl-ACP  (cytosol)
   Genes: NZ_CP032707_1_1225646_1224900 or NZ_CP032707_1_187914_189416 or NZ_CP032707_1_2546047_2547633

16. butyryl-[acyl-carrier protein]:malonyl-[acyl-carrier-protein] C-acyltransferase (decarboxylating), EC 2.3.1.179, 2.3.1.41
   H+ + Butyryl-ACP + Malonyl-acyl-carrierprotein- -> CO2 + 3-Oxohexanoyl-[acp] + ACP  (cytosol)
   Genes: NZ_CP032707_1_187914_189416 or NZ_CP032707_1_2507340_2506090 or NZ_CP032707_1_2546047_2547633 or NZ_CP032707_1_2792809_2791844 or NZ_CP032707_1_32510_31239 or NZ_CP032707_1_981574_982797

17. (3R)-3-Hydroxyhexanoyl-[acyl-carrier-protein]:NADP+ oxidoreductase, EC 2.3.1.86
   NADP + D-3-Hydroxyhexanoyl-[acp] <-> H+ + NADPH + 3-Oxohexanoyl-[acp]  (cytosol)
   Genes: NZ_CP032707_1_187914_189416 or NZ_CP032707_1_2546047_2547633 or NZ_CP032707_1_33795_33058

18. 3-hydroxyacyl-[acyl-carrier-protein] dehydratase (n-C4:0), EC 4.2.1.59, 4.2.1.58, 4.2.1.60, 4.2.1.61
   (R)-3-Hydroxyacyl-[acyl-carrier protein] <-> H2O + But-2-enoyl-[acyl-carrier protein]  (cytosol)
   Genes: NZ_CP032707_1_980989_981471

19. (3R)-3-Hydroxybutanoyl-[acyl-carrier-protein] hydro-lyase, EC 2.3.1.86
   D-3-Hydroxyhexanoyl-[acp] <-> H2O + (2E)-Hexenoyl-[acp]  (cytosol)
   Genes: NZ_CP032707_1_187914_189416 or NZ_CP032707_1_2546047_2547633 or NZ_CP032707_1_980989_981471

20. Hexanoyl-[acyl-carrier protein]:malonyl-CoA C-acyltransferase(decarboxylating, oxoacyl- and enoyl-reducing), EC 2.3.1.86
   H+ + NADH + (2E)-Hexenoyl-[acp] -> NAD + Hexanoyl-ACP  (cytosol)
   Genes: NZ_CP032707_1_1225646_1224900 or NZ_CP032707_1_187914_189416 or NZ_CP032707_1_2546047_2547633

21. hexanoyl-[acyl-carrier protein]:malonyl-[acyl-carrier-protein] C-acyltransferase (decarboxylating), EC 2.3.1.179, 2.3.1.41
   H+ + Hexanoyl-ACP + Malonyl-acyl-carrierprotein- -> CO2 + 3-oxooctanoyl-acp + ACP  (cytosol)
   Genes: NZ_CP032707_1_187914_189416 or NZ_CP032707_1_2507340_2506090 or NZ_CP032707_1_2546047_2547633 or NZ_CP032707_1_2792809_2791844 or NZ_CP032707_1_32510_31239 or NZ_CP032707_1_981574_982797

22. (3R)-3-Hydroxyoctanoyl-[acyl-carrier-protein]:NADP+ oxidoreductase, EC 2.3.1.86
   NADP + (R)-3-Hydroxyoctanoyl-[acyl-carrier protein] <-> H+ + NADPH + 3-oxooctanoyl-acp  (cytosol)
   Genes: NZ_CP032707_1_187914_189416 or NZ_CP032707_1_2546047_2547633 or NZ_CP032707_1_33795_33058

23. (3R)-3-Hydroxypalmitoyl-[acyl-carrier-protein] hydro-lyase, EC 2.3.1.86
   R-3-hydroxypalmitoyl-acyl-carrierprotein- <-> H2O + (2E)-Hexadecenoyl-[acp]  (cytosol)
   Genes: NZ_CP032707_1_187914_189416 or NZ_CP032707_1_2546047_2547633 or NZ_CP032707_1_980989_981471

24. Hexadecanoyl-[acyl-carrier protein]:malonyl-CoA C-acyltransferase(decarboxylating, oxoacyl- and enoyl-reducing), EC 2.3.1.86
   H+ + NADH + (2E)-Hexadecenoyl-[acp] -> NAD + hexadecanoyl-acp  (cytosol)
   Genes: NZ_CP032707_1_1225646_1224900 or NZ_CP032707_1_187914_189416 or NZ_CP032707_1_2546047_2547633

25. trans hexadecenoyl-[acp] reductase, EC 1.3.1.9
   H+ + NADH + (2E)-Hexadecenoyl-[acp] -> NAD + Palmitoyl-ACP  (cytosol)
   Genes: NZ_CP032707_1_1225646_1224900

26. 3-oxoacyl-[acyl-carrier-protein] synthase (n-C18:0), EC 2.3.1.179, 2.3.1.41
   H+ + Malonyl-acyl-carrierprotein- + Palmitoyl-ACP -> CO2 + ACP + 3-Oxooctadecanoyl-[acyl-carrier protein]  (cytosol)
   Genes: NZ_CP032707_1_2507340_2506090 or NZ_CP032707_1_32510_31239 or NZ_CP032707_1_981574_982797

27. 3-oxoacyl-[acyl-carrier-protein] reductase (n-C18:0), EC 1.1.1.100
   H+ + NADPH + 3-Oxooctadecanoyl-[acyl-carrier protein] <-> NADP + R-3-Hydroxyoctadecanoyl-acyl-carrierprotein-  (cytosol)
   Genes: NZ_CP032707_1_33795_33058

28. 3-hydroxyacyl-[acyl-carrier-protein] dehydratase (n-C18:0), EC 4.2.1.59, 4.2.1.58, 4.2.1.60, 4.2.1.61
   R-3-Hydroxyoctadecanoyl-acyl-carrierprotein- -> H2O + trans-octadec-2-enoyl-[acyl-carrier protein]  (cytosol)
   Genes: NZ_CP032707_1_980989_981471

29. (3R)-3-Hydroxybutanoyl-[acyl-carrier-protein] hydro-lyase, EC 2.3.1.86
   (R)-3-Hydroxyoctanoyl-[acyl-carrier protein] -> H2O + (2E)-Octenoyl-[acp]  (cytosol)
   Genes: NZ_CP032707_1_187914_189416 or NZ_CP032707_1_2546047_2547633 or NZ_CP032707_1_980989_981471

30. Octanoyl-[acyl-carrier protein]:malonyl-CoA C-acyltransferase(decarboxylating, oxoacyl- and enoyl-reducing), EC 2.3.1.86
   H+ + NADH + (2E)-Octenoyl-[acp] -> NAD + Octanoyl-ACP  (cytosol)
   Genes: NZ_CP032707_1_1225646_1224900 or NZ_CP032707_1_187914_189416 or NZ_CP032707_1_2546047_2547633

31. Octanoyl-[acyl-carrier protein]:malonyl-[acyl-carrier-protein] C-acyltransferase (decarboxylating), EC 2.3.1.179, 2.3.1.41
   H+ + Octanoyl-ACP + Malonyl-acyl-carrierprotein- -> CO2 + 3-oxodecanoyl-acp + ACP  (cytosol)
   Genes: NZ_CP032707_1_187914_189416 or NZ_CP032707_1_2507340_2506090 or NZ_CP032707_1_2546047_2547633 or NZ_CP032707_1_2792809_2791844 or NZ_CP032707_1_32510_31239 or NZ_CP032707_1_981574_982797

32. (3R)-3-Hydroxydecanoyl-[acyl-carrier-protein]:NADP+ oxidoreductase, EC 2.3.1.86
   H+ + NADPH + 3-oxodecanoyl-acp -> NADP + (R)-3-Hydroxydecanoyl-[acyl-carrier protein]  (cytosol)
   Genes: NZ_CP032707_1_187914_189416 or NZ_CP032707_1_2546047_2547633 or NZ_CP032707_1_33795_33058

33. (3R)-3-Hydroxybutanoyl-[acyl-carrier-protein] hydro-lyase, EC 2.3.1.86
   (R)-3-Hydroxydecanoyl-[acyl-carrier protein] <-> H2O + (2E)-Decenoyl-[acp]  (cytosol)
   Genes: NZ_CP032707_1_187914_189416 or NZ_CP032707_1_2546047_2547633 or NZ_CP032707_1_980989_981471

34. Decanoyl-[acyl-carrier protein]:malonyl-CoA C-acyltransferase(decarboxylating, oxoacyl- and enoyl-reducing), EC 2.3.1.86
   H+ + NADH + (2E)-Decenoyl-[acp] -> NAD + Decanoyl-ACP  (cytosol)
   Genes: NZ_CP032707_1_1225646_1224900 or NZ_CP032707_1_187914_189416 or NZ_CP032707_1_2546047_2547633

35. Decanoyl-[acyl-carrier protein]:malonyl-[acyl-carrier-protein] C-acyltransferase (decarboxylating), EC 2.3.1.179, 2.3.1.41
   H+ + Decanoyl-ACP + Malonyl-acyl-carrierprotein- -> CO2 + 3-oxododecanoyl-acp + ACP  (cytosol)
   Genes: NZ_CP032707_1_187914_189416 or NZ_CP032707_1_2507340_2506090 or NZ_CP032707_1_2546047_2547633 or NZ_CP032707_1_2792809_2791844 or NZ_CP032707_1_32510_31239 or NZ_CP032707_1_981574_982797

36. (3R)-3-Hydroxydodecanoyl-[acyl-carrier-protein]:NADP+ oxidoreductase, EC 2.3.1.86
   NADP + D-3-Hydroxydodecanoyl-[acp] <-> H+ + NADPH + 3-oxododecanoyl-acp  (cytosol)
   Genes: NZ_CP032707_1_187914_189416 or NZ_CP032707_1_2546047_2547633 or NZ_CP032707_1_33795_33058

37. fatty-acyl-ACP hydrolase, EC 3.1.2.14
   H2O + Decanoyl-ACP -> H+ + ACP + Decanoate  (cytosol)

38. fatty-acid--CoA ligase (decanoate), peroxisomal, EC 6.2.1.3
   ATP + CoA + Decanoate -> PPi + H+ + AMP + Decanoyl-CoA  (cytosol)

39. fatty-acyl-ACP hydrolase, EC 3.1.2.14
   H2O + Octanoyl-ACP -> H+ + ACP + octanoate  (cytosol)

40. octanoyl-CoA ligase, EC 6.2.1.3
   ATP + CoA + octanoate -> PPi + H+ + AMP + Octanoyl-CoA  (cytosol)

41. (3R)-3-Hydroxypalmitoyl-[acyl-carrier-protein] hydro-lyase, EC 2.3.1.86
   HMA <-> H2O + (2E)-Tetradecenoyl-[acp]  (cytosol)
   Genes: NZ_CP032707_1_187914_189416 or NZ_CP032707_1_2546047_2547633 or NZ_CP032707_1_980989_981471

42. Tetradecanoyl-[acyl-carrier protein]:malonyl-CoA C-acyltransferase(decarboxylating, oxoacyl- and enoyl-reducing), EC 2.3.1.86
   H+ + NADH + (2E)-Tetradecenoyl-[acp] -> NAD + Myristoyl-ACP  (cytosol)
   Genes: NZ_CP032707_1_1225646_1224900 or NZ_CP032707_1_187914_189416 or NZ_CP032707_1_2546047_2547633

43. Tetradecanoyl-[acyl-carrier protein]:malonyl-[acyl-carrier-protein] C-acyltransferase (decarboxylating), EC 2.3.1.179, 2.3.1.41
   H+ + Myristoyl-ACP + Malonyl-acyl-carrierprotein- -> CO2 + 3-oxohexadecanoyl-acp + ACP  (cytosol)
   Genes: NZ_CP032707_1_187914_189416 or NZ_CP032707_1_2507340_2506090 or NZ_CP032707_1_2546047_2547633 or NZ_CP032707_1_2792809_2791844 or NZ_CP032707_1_32510_31239 or NZ_CP032707_1_981574_982797

44. (3R)-3-Hydroxypalmitoyl-[acyl-carrier-protein]:NADP+ oxidoreductase, EC 2.3.1.86
   NADP + R-3-hydroxypalmitoyl-acyl-carrierprotein- <-> H+ + NADPH + 3-oxohexadecanoyl-acp  (cytosol)
   Genes: NZ_CP032707_1_187914_189416 or NZ_CP032707_1_2546047_2547633 or NZ_CP032707_1_33795_33058

45. fatty-acyl-ACP hydrolase, EC 3.1.2.14
   H2O + Myristoyl-ACP -> H+ + ACP + Myristic acid  (cytosol)

46. acyl-coenzyme A ligase, EC 6.2.1.3
   ATP + CoA + Myristic acid -> PPi + H+ + AMP + Myristoyl-CoA  (cytosol)

47. (3R)-3-Hydroxybutanoyl-[acyl-carrier protein]:NADP+ oxidoreductase, EC 2.3.1.86
   NADP + (R)-3-Hydroxybutanoyl-[acyl-carrier protein] <-> H+ + NADPH + Acetoacetyl-ACP  (cytosol)
   Genes: NZ_CP032707_1_187914_189416 or NZ_CP032707_1_2546047_2547633 or NZ_CP032707_1_33795_33058

48. acyl-[acyl-carrier-protein]:NAD+ oxidoreductase, EC 1.3.1.9
   H+ + NADH + trans-2,3-Dehydroacyl-[acyl-carrier protein] -> NAD + Acyl-[acyl-carrier protein]  (cytosol)
   Genes: NZ_CP032707_1_1225646_1224900

49. (3R)-3-Hydroxypalmitoyl-[acyl-carrier protein] hydro-lyase, EC 4.2.1.59, 4.2.1.58, 4.2.1.60, 4.2.1.61
   R-3-hydroxypalmitoyl-acyl-carrierprotein- <-> H2O + 2-Hexadecenoyl-[acyl-carrier protein]  (cytosol)
   Genes: NZ_CP032707_1_980989_981471

50. rxn07579, EC 1.3.1.9
   H+ + NADH + (2E)-Octadecenoyl-[acp] -> NAD + Stearoyl-[acyl-carrier protein]  (cytosol)
   Genes: NZ_CP032707_1_1225646_1224900

51. RXN-9548, EC 3.1.2.14
   H2O + Stearoyl-[acyl-carrier protein] -> H+ + ACP + ocdca  (cytosol)

52. acyl-coenzyme A ligase, EC 6.2.1.3
   ATP + CoA + ocdca -> PPi + H+ + AMP + strcoa  (cytosol)

53. 3-oxoacyl-[acyl-carrier-protein] synthase (n-C12:1), EC 2.3.1.179, 2.3.1.41
   H+ + Malonyl-acyl-carrierprotein- + cis-dec-3-enoyl-[acyl-carrier protein] -> CO2 + ACP + 3-oxo-cis-dodec-5-enoyl-[acyl-carrier protein]  (cytosol)
   Genes: NZ_CP032707_1_2507340_2506090 or NZ_CP032707_1_32510_31239 or NZ_CP032707_1_981574_982797

54. 3-oxoacyl-[acyl-carrier-protein] reductase (n-C12:1), EC 1.1.1.100
   H+ + NADPH + 3-oxo-cis-dodec-5-enoyl-[acyl-carrier protein] <-> NADP + (R)-3-hydroxy-cis-dodec-5-enoyl-[acyl-carrier protein]  (cytosol)
   Genes: NZ_CP032707_1_33795_33058

55. 3-hydroxyacyl-[acyl-carrier-protein] dehydratase (n-C12:1), EC 4.2.1.59, 4.2.1.58, 4.2.1.60, 4.2.1.61
   (R)-3-hydroxy-cis-dodec-5-enoyl-[acyl-carrier protein] -> H2O + trans-3-cis-5-dodecenoyl-[acyl-carrier protein]  (cytosol)
   Genes: NZ_CP032707_1_980989_981471

56. enoyl-[acyl-carrier-protein] reductase (NADH) (n-C12:1), EC 1.3.1.9
   H+ + NADH + trans-3-cis-5-dodecenoyl-[acyl-carrier protein] <-> NAD + cis-dodec-5-enoyl-[acyl-carrier protein]  (cytosol)
   Genes: NZ_CP032707_1_1225646_1224900

57. 3-oxoacyl-[acyl-carrier-protein] synthase (n-C14:1), EC 2.3.1.179, 2.3.1.41
   H+ + Malonyl-acyl-carrierprotein- + cis-dodec-5-enoyl-[acyl-carrier protein] -> CO2 + ACP + 3-oxo-cis-myristol-7-eoyl-[acyl-carrier protein]  (cytosol)
   Genes: NZ_CP032707_1_2507340_2506090 or NZ_CP032707_1_32510_31239 or NZ_CP032707_1_981574_982797

58. 3-oxoacyl-[acyl-carrier-protein] reductase (n-C14:1), EC 1.1.1.100
   H+ + NADPH + 3-oxo-cis-myristol-7-eoyl-[acyl-carrier protein] <-> NADP + (R)-3-hydroxy-cis-myristol-7-eoyl-[acyl-carrier protein]  (cytosol)
   Genes: NZ_CP032707_1_33795_33058

59. 3-hydroxyacyl-[acyl-carrier-protein] dehydratase (n-C14:1), EC 4.2.1.59, 4.2.1.58, 4.2.1.60, 4.2.1.61
   (R)-3-hydroxy-cis-myristol-7-eoyl-[acyl-carrier protein] -> H2O + trans-3-cis-7-myristoleoyl-[acyl-carrier protein]  (cytosol)
   Genes: NZ_CP032707_1_980989_981471

60. enoyl-[acyl-carrier-protein] reductase (NADH) (n-C14:1), EC 1.3.1.9
   H+ + NADH + trans-3-cis-7-myristoleoyl-[acyl-carrier protein] <-> NAD + Tetradecenoyl-ACP  (cytosol)
   Genes: NZ_CP032707_1_1225646_1224900

61. 3-oxoacyl-[acyl-carrier-protein] synthase (n-C16:1), EC 2.3.1.179, 2.3.1.41
   H+ + Malonyl-acyl-carrierprotein- + Tetradecenoyl-ACP -> CO2 + ACP + 3-oxo-cis-palm-9-eoyl-[acyl-carrier protein]  (cytosol)
   Genes: NZ_CP032707_1_2507340_2506090 or NZ_CP032707_1_32510_31239 or NZ_CP032707_1_981574_982797

62. 3-oxoacyl-[acyl-carrier-protein] reductase (n-C16:1), EC 1.1.1.100
   H+ + NADPH + 3-oxo-cis-palm-9-eoyl-[acyl-carrier protein] <-> NADP + (R)-3-hydroxy-cis-palm-9-eoyl-[acyl-carrier protein]  (cytosol)
   Genes: NZ_CP032707_1_33795_33058

63. 3-hydroxyacyl-[acyl-carrier-protein] dehydratase (n-C16:1), EC 4.2.1.59, 4.2.1.58, 4.2.1.60, 4.2.1.61
   (R)-3-hydroxy-cis-palm-9-eoyl-[acyl-carrier protein] -> H2O + trans-3-cis-9-palmitoleoyl-[acyl-carrier protein]  (cytosol)
   Genes: NZ_CP032707_1_980989_981471

64. enoyl-[acyl-carrier-protein] reductase (NADH) (n-C16:1), EC 1.3.1.9
   H+ + NADH + trans-3-cis-9-palmitoleoyl-[acyl-carrier protein] <-> NAD + Hexadecenoyl-ACP  (cytosol)
   Genes: NZ_CP032707_1_1225646_1224900

65. 3-oxoacyl-[acyl-carrier-protein] synthase (n-C18:1), EC 2.3.1.179, 2.3.1.41
   H+ + Malonyl-acyl-carrierprotein- + Hexadecenoyl-ACP -> CO2 + ACP + 3-oxo-cis-vacc-11-enoyl-[acyl-carrier protein]  (cytosol)
   Genes: NZ_CP032707_1_2507340_2506090 or NZ_CP032707_1_32510_31239 or NZ_CP032707_1_981574_982797

66. 3-oxoacyl-[acyl-carrier-protein] reductase (n-C18:1), EC 1.1.1.100
   H+ + NADPH + 3-oxo-cis-vacc-11-enoyl-[acyl-carrier protein] <-> NADP + (R)-3-hydroxy-cis-vacc-11-enoyl-[acyl-carrier protein]  (cytosol)
   Genes: NZ_CP032707_1_33795_33058

67. 3-hydroxyacyl-[acyl-carrier-protein] dehydratase (n-C18:1), EC 4.2.1.59, 4.2.1.58, 4.2.1.60, 4.2.1.61
   (R)-3-hydroxy-cis-vacc-11-enoyl-[acyl-carrier protein] -> H2O + trans-3-cis-11-vacceoyl-[acyl-carrier protein]  (cytosol)
   Genes: NZ_CP032707_1_980989_981471

68. enoyl-[acyl-carrier-protein] reductase (NADH) (n-C18:1), EC 1.3.1.9
   H+ + NADH + trans-3-cis-11-vacceoyl-[acyl-carrier protein] <-> NAD + Octadecenoyl-ACP  (cytosol)
   Genes: NZ_CP032707_1_1225646_1224900

69. fatty-acid-CoA ligase (decanoate transport via vectoral Co-A coupling), EC 6.2.1.3
   ATP [cytosol] + CoA [cytosol] + H+ [extracellular space] + Decanoate [extracellular space] -> PPi [cytosol] + 2 H+ [cytosol] + AMP [cytosol] + Decanoyl-CoA [cytosol]

70. fatty-acid-CoA ligase (dodecanoate transport via vectoral Co-A coupling), EC 6.2.1.3
   ATP [cytosol] + CoA [cytosol] + H+ [extracellular space] + ddca [extracellular space] -> PPi [cytosol] + 2 H+ [cytosol] + AMP [cytosol] + Lauroyl-CoA [cytosol]

71. fatty-acid-CoA ligase (tetradecanoate transport via vectoral Co-A coupling), EC 6.2.1.3
   ATP [cytosol] + CoA [cytosol] + H+ [extracellular space] + Myristic acid [extracellular space] -> PPi [cytosol] + 2 H+ [cytosol] + AMP [cytosol] + Myristoyl-CoA [cytosol]

72. fatty-acid-CoA ligase (tetradecenoate transport via vectoral Co-A coupling), EC 6.2.1.3
   ATP [cytosol] + CoA [cytosol] + H+ [extracellular space] + tetradecenoate [extracellular space] -> PPi [cytosol] + H+ [cytosol] + AMP [cytosol] + Tetradecenoyl-CoA [cytosol]

73. fatty-acid-CoA ligase (hexadecanoate transport via vectoral Co-A coupling), EC 6.2.1.3
   ATP [cytosol] + CoA [cytosol] + H+ [extracellular space] + Palmitate [extracellular space] -> PPi [cytosol] + 2 H+ [cytosol] + AMP [cytosol] + Palmitoyl-CoA [cytosol]

74. fatty-acid-CoA ligase (hexadecenoate transport via vectoral Co-A coupling), EC 6.2.1.3
   ATP [cytosol] + CoA [cytosol] + H+ [extracellular space] + hexadecenoate [extracellular space] -> PPi [cytosol] + H+ [cytosol] + AMP [cytosol] + Hexadecenoyl-CoA [cytosol]

75. fatty-acid-CoA ligase (octadecanoate transport via vectoral Co-A coupling), EC 6.2.1.3
   ATP [cytosol] + CoA [cytosol] + H+ [extracellular space] + ocdca [extracellular space] -> PPi [cytosol] + 2 H+ [cytosol] + AMP [cytosol] + strcoa [cytosol]

76. fatty-acid-CoA ligase (octadecenoate transport via vectoral Co-A coupling), EC 6.2.1.3
   ATP [cytosol] + CoA [cytosol] + H+ [extracellular space] + octadecenoate [extracellular space] -> PPi [cytosol] + H+ [cytosol] + AMP [cytosol] + Octadecenoyl-CoA [cytosol]

77. fatty-acid-CoA ligase (hexanoate transport via vectoral Co-A coupling), EC 6.2.1.3
   ATP [cytosol] + CoA [cytosol] + H+ [extracellular space] + Hexanoate [extracellular space] -> PPi [cytosol] + 2 H+ [cytosol] + AMP [cytosol] + Hexanoyl-CoA [cytosol]

78. fatty-acid-CoA ligase (octanoate transport via vectoral Co-A coupling), EC 6.2.1.3
   ATP [cytosol] + CoA [cytosol] + H+ [extracellular space] + octanoate [extracellular space] -> PPi [cytosol] + 2 H+ [cytosol] + AMP [cytosol] + Octanoyl-CoA [cytosol]

79. fatty-acid--CoA ligase (octadecynoate), EC 6.2.1.3
   ATP + CoA + octadecynoate -> PPi + AMP + Octadecynoyl-CoA  (cytosol)

80. fatty-acyl-ACP hydrolase, EC 3.1.2.14
   H2O + Octadecanoyl-ACP -> H+ + ACP + ocdca  (cytosol)

81. fatty-acid--CoA ligase (Iso-C16:1), EC 6.2.1.3
   ATP + CoA + Fatty acid (Iso-C16:1) <-> PPi + H+ + AMP + Iso-C16:1 CoA  (cytosol)

82. fatty-acid--CoA ligase (anteiso-C17:1), EC 6.2.1.3
   ATP + CoA + Fatty acid (Anteiso-C17:1) <-> PPi + H+ + AMP + Anteiso-C17:1 CoA  (cytosol)

83. fatty-acid--CoA ligase (Iso-C17:1), EC 6.2.1.3
   ATP + CoA + Fatty acid (Iso-C17:1) <-> PPi + H+ + AMP + Iso-C17:1 CoA  (cytosol)

84. fatty-acid--CoA ligase (Iso-C14:0), EC 6.2.1.3
   ATP + CoA + fa1 -> PPi + AMP + Iso-C14:0 CoA  (cytosol)

85. fatty-acid--CoA ligase (anteiso-C15:0), EC 6.2.1.3
   ATP + CoA + fa4 -> PPi + AMP + Anteiso-C15:0 CoA  (cytosol)

86. fatty-acid--CoA ligase (Iso-C15:0), EC 6.2.1.3
   ATP + CoA + fa3 -> PPi + AMP + Iso-C15:0 CoA  (cytosol)

87. fatty-acid--CoA ligase (Iso-C16:0), EC 6.2.1.3
   ATP + CoA + fa6 -> PPi + AMP + Iso-C16:0 CoA  (cytosol)

88. fatty-acid--CoA ligase (Iso-C17:0), EC 6.2.1.3
   ATP + CoA + fa11 -> PPi + AMP + Iso-C17:0 CoA  (cytosol)

89. acyl coa transferase (c18:1(c9)), EC 6.2.1.3
   ATP + CoA + Oleate -> PPi + H+ + AMP + cis-octadec-9-enoyl-coa  (cytosol)

90. b-ketoacyl synthetase (Iso-C14:0), EC 2.3.1.179, 2.3.1.41
   12 H+ + 8 NADPH + 4 Malonyl-acyl-carrierprotein- + Iso-C6:0 ACP -> 4 H2O + 4 CO2 + 8 NADP + 4 ACP + Iso-C14:0 ACP  (cytosol)
   Genes: NZ_CP032707_1_2507340_2506090 or NZ_CP032707_1_32510_31239 or NZ_CP032707_1_981574_982797

91. b-ketoacyl synthetase (Iso-C15:0), EC 2.3.1.179, 2.3.1.41
   12 H+ + 8 NADPH + 4 Malonyl-acyl-carrierprotein- + Iso-C7:0 ACP -> 4 H2O + 4 CO2 + 8 NADP + 4 ACP + iso-C15:0 ACP  (cytosol)
   Genes: NZ_CP032707_1_2507340_2506090 or NZ_CP032707_1_32510_31239 or NZ_CP032707_1_981574_982797

92. b-ketoacyl synthetase (C15:0), EC 2.3.1.179, 2.3.1.41
   15 H+ + 10 NADPH + 5 Malonyl-acyl-carrierprotein- + Fatty Acid (n-C5:0 ACP) -> 5 H2O + 5 CO2 + 10 NADP + 5 ACP + pentadecanoyl-ACP (n-C15:0ACP)  (cytosol)
   Genes: NZ_CP032707_1_2507340_2506090 or NZ_CP032707_1_32510_31239 or NZ_CP032707_1_981574_982797

93. b-ketoacyl synthetase (Iso-C16:0), EC 2.3.1.179, 2.3.1.41
   15 H+ + 10 NADPH + 5 Malonyl-acyl-carrierprotein- + Iso-C6:0 ACP -> 5 H2O + 5 CO2 + 10 NADP + 5 ACP + Iso-C16:0 ACP  (cytosol)
   Genes: NZ_CP032707_1_2507340_2506090 or NZ_CP032707_1_32510_31239 or NZ_CP032707_1_981574_982797

94. b-ketoacyl synthetase (C17:0), EC 2.3.1.179, 2.3.1.41
   18 H+ + 12 NADPH + 6 Malonyl-acyl-carrierprotein- + Fatty Acid (n-C5:0 ACP) -> 6 H2O + 6 CO2 + 12 NADP + 6 ACP + heptadecanoyl-ACP (n-C17:0ACP)  (cytosol)
   Genes: NZ_CP032707_1_2507340_2506090 or NZ_CP032707_1_32510_31239 or NZ_CP032707_1_981574_982797

95. MALONYL-ACPDECARBOX-RXN, EC 2.3.1.179, 2.3.1.41
   H+ + Malonyl-acyl-carrierprotein- -> CO2 + Acetyl-ACP  (cytosol)
   Genes: NZ_CP032707_1_2507340_2506090 or NZ_CP032707_1_32510_31239 or NZ_CP032707_1_981574_982797

96. Acyl-[acyl-carrier-protein]:malonyl-[acyl-carrier-protein] C-acyltransferase (decarboxylating), EC 2.3.1.179, 2.3.1.41
   H+ + Malonyl-acyl-carrierprotein- + Acetyl-ACP -> CO2 + Acetoacetyl-ACP + ACP  (cytosol)
   Genes: NZ_CP032707_1_187914_189416 or NZ_CP032707_1_2507340_2506090 or NZ_CP032707_1_2546047_2547633 or NZ_CP032707_1_2792809_2791844 or NZ_CP032707_1_32510_31239 or NZ_CP032707_1_981574_982797

Genes: NZ_CP032707_1_1225646_1224900, NZ_CP032707_1_187914_189416, NZ_CP032707_1_2546047_2547633, NZ_CP032707_1_980989_981471, NZ_CP032707_1_33795_33058, NZ_CP032707_1_2507340_2506090, NZ_CP032707_1_2792809_2791844, NZ_CP032707_1_32510_31239, NZ_CP032707_1_981574_982797, NZ_CP032707_1_1718529_1720898, NZ_CP032707_1_2501430_2499004